Microbial metabolism in diverse environments - Pseudoalteromonas translucida TAC125 (part 1 of 2)
KEGG pathway pha01120
Organism: Pseudoalteromonas translucida TAC125 (Prokaryotes > Bacteria > other Gammaproteobacteria > Pseudoalteromonas)
Projected from a reference pathway through KEGG orthologs, so not all of it need apply to this organism.
Class: Pathway map

Pentose phosphate pathway (Pentose phosphate cycle) (module M00004, complete in this genome)
1) beta-D-Glucose 6-phosphate <=> D-Glucono-1,5-lactone 6-phosphate. beta-D-Glucose 6-phosphate + NADP+ <=> D-Glucono-1,5-lactone 6-phosphate + NADPH + H+ (R02736, EC 1.1.1.363, 1.1.1.49). Catalysed by glucose-6-phosphate 1-dehydrogenase: zwf (PSHAa1140). Alternatively: beta-D-Glucose 6-phosphate + NAD+ <=> D-Glucono-1,5-lactone 6-phosphate + NADH + H+ (R10907, EC 1.1.1.363). Catalysed by glucose-6-phosphate 1-dehydrogenase: zwf.
2) D-Glucono-1,5-lactone 6-phosphate <=> 6-Phospho-D-gluconate. D-Glucono-1,5-lactone 6-phosphate + H2O <=> 6-Phospho-D-gluconate (R02035, EC 3.1.1.31). Catalysed by 6-phosphogluconolactonase: agaI (PSHAa1141).
3) 6-Phospho-D-gluconate <=> D-Ribulose 5-phosphate. 6-Phospho-D-gluconate + NADP+ <=> D-Ribulose 5-phosphate + CO2 + NADPH + H+ (R01528, EC 1.1.1.44). Catalysed by 6-phosphogluconate dehydrogenase: PSHAa1407. Alternatively: 6-Phospho-D-gluconate + NAD+ <=> D-Ribulose 5-phosphate + CO2 + NADH + H+ (R10221, EC 1.1.1.343). Catalysed by 6-phosphogluconate dehydrogenase: PSHAa1407.
4) D-Ribulose 5-phosphate <=> D-Xylulose 5-phosphate (R01529, EC 5.1.3.1). Catalysed by ribulose-phosphate 3-epimerase: rpe (PSHAa2710).
5) From the product of step 3: D-Ribulose 5-phosphate <=> D-Ribose 5-phosphate. D-Ribose 5-phosphate <=> D-Ribulose 5-phosphate (R01056, EC 5.3.1.6). Catalysed by ribose 5-phosphate isomerase A: rpiA (PSHAa0667).
6) D-Ribose 5-phosphate + D-Xylulose 5-phosphate <=> Sedoheptulose 7-phosphate + D-Glyceraldehyde 3-phosphate. Sedoheptulose 7-phosphate + D-Glyceraldehyde 3-phosphate <=> D-Ribose 5-phosphate + D-Xylulose 5-phosphate (R01641, EC 2.2.1.1). Catalysed by transketolase: tktA (PSHAa0671).
7) Sedoheptulose 7-phosphate + D-Glyceraldehyde 3-phosphate <=> D-Erythrose 4-phosphate + D-Fructose 6-phosphate (R08575, EC 2.2.1.2). Catalysed by transaldolase: talB (PSHAa2559).
8) D-Erythrose 4-phosphate + D-Xylulose 5-phosphate <=> D-Fructose 6-phosphate + D-Glyceraldehyde 3-phosphate. D-Fructose 6-phosphate + D-Glyceraldehyde 3-phosphate <=> D-Erythrose 4-phosphate + D-Xylulose 5-phosphate (R01067, EC 2.2.1.1). Catalysed by transketolase: tktA.
9) D-Fructose 6-phosphate <=> alpha-D-Glucose 6-phosphate. alpha-D-Glucose 6-phosphate <=> D-Fructose 6-phosphate (R13199, EC 5.3.1.9). Catalysed by glucose-6-phosphate isomerase: pgi (PSHAa1139).
10) alpha-D-Glucose 6-phosphate <=> beta-D-Glucose 6-phosphate (R02739, EC 5.1.3.15, 5.3.1.9). Catalysed by glucose-6-phosphate 1-epimerase: PSHAa2966; glucose-6-phosphate isomerase: pgi.

Methylcitrate cycle (module M00982, complete in this genome)
1) Oxaloacetate + Propanoyl-CoA <=> 2-Methylcitrate. 2-Methylcitrate + CoA <=> Propanoyl-CoA + Oxaloacetate + H2O (R00931, EC 2.3.3.5). Catalysed by 2-methylcitrate synthase: prpC (PSHAa1774).
2) 2-Methylcitrate <=> 2-Methyl-trans-aconitate. 2-Methylcitrate <=> 2-Methyl-trans-aconitate + H2O (R11263, EC 4.2.1.117). Catalysed by 2-methylcitrate dehydratase (2-methyl-trans-aconitate forming): acnA (PSHAa1773).
3) 2-Methyl-trans-aconitate <=> (Z)-But-2-ene-1,2,3-tricarboxylate (R11264, EC 5.3.3.-). Catalysed by 2-methylaconitate isomerase: PSHAa1772.
  Alternative to steps 2-3: 2-Methylcitrate <=> (Z)-But-2-ene-1,2,3-tricarboxylate. 2-Methylcitrate <=> (Z)-But-2-ene-1,2,3-tricarboxylate + H2O (R04424, EC 4.2.1.79). Catalysed by 2-methylcitrate dehydratase: prpD (PSHAa1765).
4) (Z)-But-2-ene-1,2,3-tricarboxylate <=> (2S,3R)-3-Hydroxybutane-1,2,3-tricarboxylate. (2S,3R)-3-Hydroxybutane-1,2,3-tricarboxylate <=> (Z)-But-2-ene-1,2,3-tricarboxylate + H2O (R04425, EC 4.2.1.99). Catalysed by aconitate hydratase 2 / 2-methylisocitrate dehydratase: acnB (PSHAa0184); aconitate hydratase A / 2-methylisocitrate dehydratase: acnA (PSHAa0159).
5) (2S,3R)-3-Hydroxybutane-1,2,3-tricarboxylate <=> Succinate. (2S,3R)-3-Hydroxybutane-1,2,3-tricarboxylate <=> Pyruvate + Succinate (R00409, EC 4.1.3.30). Catalysed by isocitrate/methylisocitrate lyase: aceA (PSHAb0062); methylisocitrate lyase: prpB (PSHAa1775).
6) Succinate <=> Fumarate. Quinone + Succinate <=> Hydroquinone + Fumarate (R02164, EC 1.3.5.1). Catalysed by succinate dehydrogenase flavoprotein subunit: sdhA (PSHAa1649); succinate dehydrogenase iron-sulfur subunit: sdhB (PSHAa1648); succinate dehydrogenase cytochrome b subunit: sdhC (PSHAa1651); succinate dehydrogenase membrane anchor subunit: sdhD (PSHAa1650).
7) Fumarate <=> (S)-Malate. (S)-Malate <=> Fumarate + H2O (R01082, EC 4.2.1.2). Catalysed by fumarate hydratase, class I: fumB (PSHAa1166); fumarate hydratase, class II: fumC (PSHAa0048).
8) (S)-Malate <=> Oxaloacetate. (S)-Malate + NAD+ <=> Oxaloacetate + NADH + H+ (R00342, EC 1.1.1.37). Catalysed by malate dehydrogenase: mdh (PSHAa2658).

Entner-Doudoroff pathway, glucose-6P => glyceraldehyde-3P + pyruvate (module M00008, complete in this genome)
1) beta-D-Glucose 6-phosphate <=> D-Glucono-1,5-lactone 6-phosphate. Reaction R02736 (zwf), as in step 1 of module M00004.
2) D-Glucono-1,5-lactone 6-phosphate <=> 6-Phospho-D-gluconate. Reaction R02035 (agaI), as in step 2 of module M00004.
3) 6-Phospho-D-gluconate <=> 2-Dehydro-3-deoxy-6-phospho-D-gluconate. 6-Phospho-D-gluconate <=> 2-Dehydro-3-deoxy-6-phospho-D-gluconate + H2O (R02036, EC 4.2.1.12). Catalysed by phosphogluconate dehydratase: edd (PSHAa1366).
4) 2-Dehydro-3-deoxy-6-phospho-D-gluconate <=> D-Glyceraldehyde 3-phosphate + Pyruvate (R05605, EC 4.1.2.14). Catalysed by 2-dehydro-3-deoxyphosphogluconate aldolase / (4S)-4-hydroxy-2-oxoglutarate aldolase: eda (PSHAa1367), PSHAa1744.

Assimilatory sulfate reduction, sulfate => H2S (module M00176, complete in this genome)
1) Sulfate <=> Adenylyl sulfate. ATP + Sulfate <=> Diphosphate + Adenylyl sulfate (R00529, EC 2.7.7.4). Catalysed by sulfate adenylyltransferase subunit 1: cysN (PSHAa0211); sulfate adenylyltransferase subunit 2: cysD (PSHAa0212).
2) Adenylyl sulfate <=> 3'-Phosphoadenylyl sulfate. ATP + Adenylyl sulfate <=> ADP + 3'-Phosphoadenylyl sulfate (R00509, EC 2.7.1.25). Catalysed by adenylylsulfate kinase: cysC (PSHAa0209).
3) 3'-Phosphoadenylyl sulfate <=> Sulfite. Thioredoxin + 3'-Phosphoadenylyl sulfate <=> Thioredoxin disulfide + Sulfite + Adenosine 3',5'-bisphosphate (R02021, EC 1.8.4.8). Catalysed by phosphoadenosine phosphosulfate reductase: cysH (PSHAa0156).
4) Sulfite <=> Hydrogen sulfide. Hydrogen sulfide + 3 NADP+ + 3 H2O <=> Sulfite + 3 NADPH + 3 H+ (R00858, EC 1.8.1.2). Catalysed by sulfite reductase (NADPH) flavoprotein alpha-component: cysJ (PSHAa0154); sulfite reductase (NADPH) hemoprotein beta-component: cysI (PSHAa0155).

Reductive pentose phosphate cycle (Calvin cycle) (module M00165, partly present)
1) CO2 + D-Ribulose 1,5-bisphosphate <=> 3-Phospho-D-glycerate. Reaction R00024. No gene is listed for this step.
2) 3-Phospho-D-glycerate <=> 3-Phospho-D-glyceroyl phosphate. ATP + 3-Phospho-D-glycerate <=> ADP + 3-Phospho-D-glyceroyl phosphate (R01512, EC 2.7.2.3). Catalysed by phosphoglycerate kinase: pgk (PSHAa0595).
3) 3-Phospho-D-glyceroyl phosphate <=> D-Glyceraldehyde 3-phosphate. D-Glyceraldehyde 3-phosphate + Orthophosphate + NAD+ <=> 3-Phospho-D-glyceroyl phosphate + NADH + H+ (R01061, EC 1.2.1.12). Catalysed by glyceraldehyde 3-phosphate dehydrogenase (phosphorylating): epd (PSHAa1368), gapA (PSHAa1900).
4) D-Glyceraldehyde 3-phosphate <=> Glycerone phosphate (R01015, EC 5.3.1.1). Catalysed by triosephosphate isomerase (TIM): tpiA (PSHAa0873).
5) D-Glyceraldehyde 3-phosphate + Glycerone phosphate <=> D-Fructose 1,6-bisphosphate. D-Fructose 1,6-bisphosphate <=> Glycerone phosphate + D-Glyceraldehyde 3-phosphate (R01068, EC 4.1.2.13). Catalysed by fructose-bisphosphate aldolase, class I: PSHAb0548; fructose-bisphosphate aldolase, class II: fbaA (PSHAa0596), fbaA (PSHAa1093), fbaA (PSHAa1743).
6) D-Fructose 1,6-bisphosphate <=> D-Fructose 6-phosphate. D-Fructose 1,6-bisphosphate + H2O <=> D-Fructose 6-phosphate + Orthophosphate (R00762, EC 3.1.3.11). Catalysed by fructose-1,6-bisphosphatase I: fbp (PSHAa0463), PSHAa1742, PSHAb0549.
7) D-Fructose 6-phosphate + D-Glyceraldehyde 3-phosphate <=> D-Erythrose 4-phosphate + D-Xylulose 5-phosphate. Reaction R01067 (tktA), as in step 8 of module M00004.
8) D-Erythrose 4-phosphate + Glycerone phosphate <=> Sedoheptulose 1,7-bisphosphate. Sedoheptulose 1,7-bisphosphate <=> Glycerone phosphate + D-Erythrose 4-phosphate (R01829, EC 4.1.2.13). Catalysed by fructose-bisphosphate aldolase, class I: PSHAb0548; fructose-bisphosphate aldolase, class II: fbaA.
9) From the product of step 7: D-Erythrose 4-phosphate + D-Fructose 6-phosphate <=> Sedoheptulose 7-phosphate + D-Glyceraldehyde 3-phosphate. Reaction R08575 (talB), as in step 7 of module M00004.
10) From the product of step 8: Sedoheptulose 1,7-bisphosphate <=> Sedoheptulose 7-phosphate. Reaction R01845. No gene is listed for this step.
11) Sedoheptulose 7-phosphate + D-Glyceraldehyde 3-phosphate <=> D-Ribose 5-phosphate + D-Xylulose 5-phosphate. Reaction R01641 (tktA), as in step 6 of module M00004.
12) D-Ribose 5-phosphate <=> D-Ribulose 5-phosphate. Reaction R01056 (rpiA), as in step 5 of module M00004.
13) From the product of step 11: D-Xylulose 5-phosphate <=> D-Ribulose 5-phosphate. Reaction R01529 (rpe), as in step 4 of module M00004.
14) D-Ribulose 5-phosphate <=> D-Ribulose 1,5-bisphosphate. Reaction R01523. No gene is listed for this step.

Reductive citrate cycle (Arnon-Buchanan cycle) (module M00173, partly present)
1) Acetyl-CoA <=> Pyruvate. Reaction R01196 or R10866. No gene is listed for this step.
2) Pyruvate <=> Phosphoenolpyruvate. ATP + Pyruvate + H2O <=> AMP + Phosphoenolpyruvate + Orthophosphate (R00199, EC 2.7.9.2). Catalysed by pyruvate, water dikinase: ppsA (PSHAb0557).
3) Phosphoenolpyruvate <=> Oxaloacetate. Orthophosphate + Oxaloacetate <=> H2O + Phosphoenolpyruvate + CO2 (R00345, EC 4.1.1.31). Catalysed by phosphoenolpyruvate carboxylase: ppc (PSHAb0314).
4) Oxaloacetate <=> (S)-Malate. Reaction R00342 (mdh), as in step 8 of module M00982.
5) (S)-Malate <=> Fumarate. Reaction R01082 (fumB, fumC), as in step 7 of module M00982.
6) Fumarate <=> Succinate. Reaction R02164 (sdhA, sdhB, sdhC, sdhD), as in step 6 of module M00982.
7) Succinate <=> Succinyl-CoA. ATP + Succinate + CoA <=> ADP + Orthophosphate + Succinyl-CoA (R00405, EC 6.2.1.5). Catalysed by succinyl-CoA synthetase alpha subunit: sucD (PSHAa1644); succinyl-CoA synthetase beta subunit: sucC (PSHAa1645).
8) Succinyl-CoA <=> 2-Oxoglutarate. Reaction R01197. No gene is listed for this step.
9) 2-Oxoglutarate <=> Isocitrate. Isocitrate + NADP+ <=> 2-Oxoglutarate + CO2 + NADPH + H+ (R00267, EC 1.1.1.42). Catalysed by isocitrate dehydrogenase: icd (PSHAa1303), PSHAa1727.
10) Isocitrate <=> cis-Aconitate. Isocitrate <=> cis-Aconitate + H2O (R01900, EC 4.2.1.3). Catalysed by aconitate hydratase: acnA; aconitate hydratase 2 / 2-methylisocitrate dehydratase: acnB.
11) cis-Aconitate <=> Citrate. Citrate <=> cis-Aconitate + H2O (R01325, EC 4.2.1.3). Catalysed by aconitate hydratase: acnA; aconitate hydratase 2 / 2-methylisocitrate dehydratase: acnB.
12) Citrate <=> (3S)-Citryl-CoA. Reaction R01322. No gene is listed for this step.
13) (3S)-Citryl-CoA <=> Oxaloacetate + Acetyl-CoA. Reaction R00354. No gene is listed for this step.

Catechol meta-cleavage, catechol => acetyl-CoA / 4-methylcatechol => propanoyl-CoA (module M00569, partly present)
1) Catechol <=> 2-Hydroxymuconate semialdehyde. Catechol + Oxygen <=> 2-Hydroxymuconate semialdehyde (R00816, EC 1.13.11.2). Catalysed by catechol 2,3-dioxygenase: PSHAa1149.
2) 2-Hydroxymuconate semialdehyde <=> 2-Hydroxymuconate. Reaction R02762. No gene is listed for this step.
3) 2-Hydroxymuconate <=> gamma-Oxalocrotonate. Reaction R03966. No gene is listed for this step.
4) gamma-Oxalocrotonate <=> 2-Hydroxy-2,4-pentadienoate. Reaction R02602. No gene is listed for this step.
5) 2-Hydroxy-2,4-pentadienoate <=> 4-Hydroxy-2-oxopentanoate. 2-Hydroxy-2,4-pentadienoate + H2O <=> 4-Hydroxy-2-oxopentanoate (R02601, EC 4.2.1.80). Catalysed by 2-oxopent-4-enoate/cis-2-oxohex-4-enoate hydratase: xylJ (PSHAa2141).
6) 4-Hydroxy-2-oxopentanoate <=> Pyruvate + Acetaldehyde. Acetaldehyde + Pyruvate <=> 4-Hydroxy-2-oxopentanoate (R00750, EC 4.1.3.39). Catalysed by 4-hydroxy-2-oxovalerate/4-hydroxy-2-oxohexanoate aldolase: mhpE (PSHAa2143).
7) Acetaldehyde <=> Acetyl-CoA. Acetaldehyde + CoA + NAD+ <=> Acetyl-CoA + NADH + H+ (R00228, EC 1.2.1.10). Catalysed by acetaldehyde/propanal dehydrogenase: mhpF (PSHAa2142).
8) New starting compound: 4-Methylcatechol <=> 2-Hydroxy-5-methyl-cis,cis-muconic semialdehyde. 4-Methylcatechol + Oxygen <=> 2-Hydroxy-5-methyl-cis,cis-muconic semialdehyde (R05295, EC 1.13.11.2). Catalysed by catechol 2,3-dioxygenase: PSHAa1149.
9) 2-Hydroxy-5-methyl-cis,cis-muconic semialdehyde <=> 2-Hydroxy-5-methyl-cis,cis-muconate. Reaction R05353. No gene is listed for this step.
10) 2-Hydroxy-5-methyl-cis,cis-muconate <=> 2-Oxo-5-methyl-cis-muconate. Reaction R05389. No gene is listed for this step.
11) 2-Oxo-5-methyl-cis-muconate <=> 2-Hydroxy-cis-hex-2,4-dienoate. Reaction R05374. No gene is listed for this step.
12) 2-Hydroxy-cis-hex-2,4-dienoate <=> 4-Hydroxy-2-oxohexanoic acid. 2-Hydroxy-cis-hex-2,4-dienoate + H2O <=> 4-Hydroxy-2-oxohexanoic acid (R05864, EC 4.2.1.132). Catalysed by 2-oxopent-4-enoate/cis-2-oxohex-4-enoate hydratase: xylJ.
13) 4-Hydroxy-2-oxohexanoic acid <=> Pyruvate + Propanal. Propanal + Pyruvate <=> 4-Hydroxy-2-oxohexanoic acid (R05298, EC 4.1.3.43). Catalysed by 4-hydroxy-2-oxovalerate/4-hydroxy-2-oxohexanoate aldolase: mhpE.
14) Propanal <=> Propanoyl-CoA. Propanal + NAD+ + CoA <=> Propanoyl-CoA + NADH + H+ (R09097, EC 1.2.1.87). Catalysed by acetaldehyde/propanal dehydrogenase: mhpF.

Formaldehyde assimilation, serine pathway (module M00346, partly present)
1) Glycine <=> L-Serine. 5,10-Methylenetetrahydrofolate + Glycine + H2O <=> Tetrahydrofolate + L-Serine (R00945, EC 2.1.2.1). Catalysed by glycine hydroxymethyltransferase: glyA (PSHAa2376).
2) L-Serine <=> Hydroxypyruvate. Reaction R00588. No gene is listed for this step.
3) Hydroxypyruvate <=> D-Glycerate. D-Glycerate + NAD+ <=> Hydroxypyruvate + NADH + H+ (R01388, EC 1.1.1.29, 1.1.1.81). Catalysed by glycerate dehydrogenase: PSHAa2619; glyoxylate/hydroxypyruvate reductase: PSHAa2153.
4) D-Glycerate <=> 2-Phospho-D-glycerate. Reaction R08572. No gene is listed for this step.
5) 2-Phospho-D-glycerate <=> Phosphoenolpyruvate. 2-Phospho-D-glycerate <=> Phosphoenolpyruvate + H2O (R00658, EC 4.2.1.11). Catalysed by enolase 1/2/3: eno (PSHAa0742).
6) Phosphoenolpyruvate <=> Oxaloacetate. Reaction R00345 (ppc), as in step 3 of module M00173.
7) Oxaloacetate <=> (S)-Malate. Reaction R00342 (mdh), as in step 8 of module M00982.
8) (S)-Malate <=> L-Malyl-CoA. Reaction R01256. No gene is listed for this step.
9) L-Malyl-CoA <=> Glyoxylate. Reaction R00473. No gene is listed for this step.
10) Glyoxylate <=> Glycine. Reaction R00588. No gene is listed for this step.

Further reactions
  Acetyl-CoA <=> Malonyl-CoA. ATP + Acetyl-CoA + HCO3- <=> ADP + Orthophosphate + Malonyl-CoA (R00742, EC 6.4.1.2). Catalysed by acetyl-CoA carboxylase, biotin carboxylase subunit: accC (PSHAa0266); acetyl-CoA carboxylase carboxyl transferase subunit alpha: accA (PSHAa2014); acetyl-CoA carboxylase carboxyl transferase subunit beta: accD (PSHAa2074); acetyl-CoA carboxylase biotin carboxyl carrier protein: accB (PSHAa0265).
  3-Hydroxypropionyl-CoA <=> Propenoyl-CoA. 3-Hydroxypropionyl-CoA <=> Propenoyl-CoA + H2O (R03045, EC 4.2.1.17). Catalysed by enoyl-CoA hydratase: paaF (PSHAa0882); 3-hydroxyacyl-CoA dehydrogenase / enoyl-CoA hydratase / 3-hydroxybutyryl-CoA epimerase: fadJ (PSHAa0967); 3-hydroxyacyl-CoA dehydrogenase / enoyl-CoA hydratase / 3-hydroxybutyryl-CoA epimerase / enoyl-CoA isomerase: fadB (PSHAa0011).
  Propenoyl-CoA <=> Propanoyl-CoA. Propanoyl-CoA + NADP+ <=> Propenoyl-CoA + NADPH + H+ (R00919, EC 1.3.1.-). Catalysed by acrylyl-CoA reductase (NADPH): yhdH (PSHAa1488).
  Crotonoyl-CoA <=> (S)-3-Hydroxybutanoyl-CoA. (S)-3-Hydroxybutanoyl-CoA <=> Crotonoyl-CoA + H2O (R03026, EC 4.2.1.17). Catalysed by enoyl-CoA hydratase: paaF; 3-hydroxyacyl-CoA dehydrogenase / enoyl-CoA hydratase / 3-hydroxybutyryl-CoA epimerase: fadJ; 3-hydroxyacyl-CoA dehydrogenase / enoyl-CoA hydratase / 3-hydroxybutyryl-CoA epimerase / enoyl-CoA isomerase: fadB.
  (S)-3-Hydroxybutanoyl-CoA <=> Acetoacetyl-CoA. (S)-3-Hydroxybutanoyl-CoA + NAD+ <=> Acetoacetyl-CoA + NADH + H+ (R01975, EC 1.1.1.35). Catalysed by 3-hydroxyacyl-CoA dehydrogenase / enoyl-CoA hydratase / 3-hydroxybutyryl-CoA epimerase: fadJ; 3-hydroxyacyl-CoA dehydrogenase / enoyl-CoA hydratase / 3-hydroxybutyryl-CoA epimerase / enoyl-CoA isomerase: fadB.
  Acetoacetyl-CoA <=> Acetyl-CoA. 2 Acetyl-CoA <=> CoA + Acetoacetyl-CoA (R00238, EC 2.3.1.16, 2.3.1.9). Catalysed by acetyl-CoA C-acetyltransferase: PSHAa0897, PSHAa0908, atoB (PSHAa1454), atoB (PSHAa1586), PSHAa2128; acetyl-CoA acyltransferase: fadA (PSHAa0010), fadI (PSHAa0966).
  Oxaloacetate + Acetyl-CoA <=> Citrate. Citrate + CoA <=> Acetyl-CoA + H2O + Oxaloacetate (R00351, EC 2.3.3.1, 2.3.3.5). Catalysed by citrate synthase: gltA (PSHAa1653); 2-methylcitrate synthase: prpC.
  Isocitrate <=> Oxalosuccinate. Isocitrate + NADP+ <=> Oxalosuccinate + NADPH + H+ (R01899, EC 1.1.1.42). Catalysed by isocitrate dehydrogenase: icd, PSHAa1727.
  Oxalosuccinate <=> 2-Oxoglutarate. Oxalosuccinate <=> 2-Oxoglutarate + CO2 (R00268, EC 1.1.1.42). Catalysed by isocitrate dehydrogenase: icd, PSHAa1727.
  2-Oxoglutarate <=> L-Glutamate. L-Glutamate + NADP+ + H2O <=> 2-Oxoglutarate + Ammonia + NADPH + H+ (R00248, EC 1.4.1.13, 1.4.1.4). Catalysed by glutamate dehydrogenase (NADP+): gdhA (PSHAa1392); glutamate synthase (NADPH) large chain: gltB (PSHAb0127); glutamate synthase (NADPH) small chain: gltD (PSHAb0128).
  5-Oxopentanoate <=> Glutarate. 5-Oxopentanoate + NAD+ + H2O <=> Glutarate + NADH + H+ (R02401, EC 1.2.1.20). Catalysed by succinate-semialdehyde dehydrogenase / glutarate-semialdehyde dehydrogenase: PSHAa1590, gabD (PSHAa2402), gabD (PSHAa2665).
  (R)-2-Hydroxyglutarate <=> 2-Oxoglutarate (R13036, EC 1.1.-.-). Catalysed by (R)-2-hydroxyglutarate dehydrogenase: ydiJ (PSHAb0556).
  5-Carboxy-2-pentenoyl-CoA <=> (3S)-3-Hydroxyadipyl-CoA. 5-Carboxy-2-pentenoyl-CoA + H2O <=> (3S)-3-Hydroxyadipyl-CoA (R06942, EC 4.2.1.17). Catalysed by enoyl-CoA hydratase: paaF; 3-hydroxyacyl-CoA dehydrogenase / enoyl-CoA hydratase / 3-hydroxybutyryl-CoA epimerase: fadJ; 3-hydroxyacyl-CoA dehydrogenase / enoyl-CoA hydratase / 3-hydroxybutyryl-CoA epimerase / enoyl-CoA isomerase: fadB.
  (3S)-3-Hydroxyadipyl-CoA <=> 3-Oxoadipyl-CoA. (3S)-3-Hydroxyadipyl-CoA + NAD+ <=> 3-Oxoadipyl-CoA + NADH + H+ (R06941, EC 1.1.1.157, 1.1.1.35). Catalysed by 3-hydroxybutyryl-CoA dehydrogenase: bhbD (PSHAa0399); 3-hydroxyacyl-CoA dehydrogenase / enoyl-CoA hydratase / 3-hydroxybutyryl-CoA epimerase: fadJ; 3-hydroxyacyl-CoA dehydrogenase / enoyl-CoA hydratase / 3-hydroxybutyryl-CoA epimerase / enoyl-CoA isomerase: fadB.
  3-Oxoadipyl-CoA <=> Succinyl-CoA. Succinyl-CoA + Acetyl-CoA <=> CoA + 3-Oxoadipyl-CoA (R00829, EC 2.3.1.16). Catalysed by acetyl-CoA acyltransferase: fadA, fadI.
  Acetate <=> Acetyl-CoA. ATP + Acetate + CoA <=> AMP + Diphosphate + Acetyl-CoA (R00235, EC 6.2.1.1). Catalysed by acetyl-CoA synthetase: acs (PSHAa0698).
  10-Formyltetrahydrofolate <=> 5,10-Methenyltetrahydrofolate. 5,10-Methenyltetrahydrofolate + H2O <=> 10-Formyltetrahydrofolate + H+ (R01655, EC 3.5.4.9). Catalysed by methylenetetrahydrofolate dehydrogenase (NADP+) / methenyltetrahydrofolate cyclohydrolase: folD (PSHAa2064).
  5,10-Methenyltetrahydrofolate <=> 5,10-Methylenetetrahydrofolate. 5,10-Methylenetetrahydrofolate + NADP+ <=> 5,10-Methenyltetrahydrofolate + NADPH (R01220, EC 1.5.1.5). Catalysed by methylenetetrahydrofolate dehydrogenase (NADP+) / methenyltetrahydrofolate cyclohydrolase: folD.
  (2R)-3-Sulfolactate <=> 3-Sulfopyruvate. (2R)-3-Sulfolactate + NAD+ <=> 3-Sulfopyruvate + NADH + H+ (R07136, EC 1.1.1.37). Catalysed by malate dehydrogenase: mdh.
  D-Galactonate <=> 2-Dehydro-3-deoxy-D-galactonate. D-Galactonate <=> 2-Dehydro-3-deoxy-D-galactonate + H2O (R03033, EC 4.2.1.6). Catalysed by galactonate dehydratase: PSHAa0287.
  L-Aspartate <=> 4-Phospho-L-aspartate. ATP + L-Aspartate <=> ADP + 4-Phospho-L-aspartate (R00480, EC 2.7.2.4). Catalysed by aspartate kinase: lysC (PSHAa0533), lysC (PSHAa1250); bifunctional aspartokinase / homoserine dehydrogenase 1: thrA (PSHAa2379); bifunctional aspartokinase / homoserine dehydrogenase 2: metL (PSHAa2722).
  4-Phospho-L-aspartate <=> L-Aspartate 4-semialdehyde. L-Aspartate 4-semialdehyde + Orthophosphate + NADP+ <=> 4-Phospho-L-aspartate + NADPH + H+ (R02291, EC 1.2.1.11). Catalysed by aspartate-semialdehyde dehydrogenase: asd (PSHAa2078), asd (PSHAb0528).
  5-Carboxymethyl-2-hydroxymuconate <=> 5-Carboxy-2-oxohept-3-enedioate (R04379, EC 5.3.3.10). Catalysed by 5-carboxymethyl-2-hydroxymuconate isomerase: PSHAa0329.
  2-Dehydro-3-deoxy-D-gluconate <=> 2-Dehydro-3-deoxy-6-phospho-D-gluconate. ATP + 2-Dehydro-3-deoxy-D-gluconate <=> ADP + 2-Dehydro-3-deoxy-6-phospho-D-gluconate (R01541, EC 2.7.1.45). Catalysed by 2-dehydro-3-deoxygluconokinase: PSHAa1745.
  3-Oxopropanoate <=> Acetyl-CoA. 3-Oxopropanoate + CoA + NAD+ <=> Acetyl-CoA + CO2 + NADH + H+ (R00705, EC 1.2.1.18, 1.2.1.27). Catalysed by malonate-semialdehyde dehydrogenase (acetylating) / methylmalonate-semialdehyde dehydrogenase: PSHAa1455.
  3-Oxopropanoate <=> Acetyl-CoA. 3-Oxopropanoate + CoA + NADP+ <=> Acetyl-CoA + CO2 + NADPH + H+ (R00706, EC 1.2.1.18). Catalysed by malonate-semialdehyde dehydrogenase (acetylating) / methylmalonate-semialdehyde dehydrogenase: PSHAa1455.
  Oxaloacetate <=> Phosphoenolpyruvate. ATP + Oxaloacetate <=> ADP + Phosphoenolpyruvate + CO2 (R00341, EC 4.1.1.49). Catalysed by phosphoenolpyruvate carboxykinase (ATP): pck (PSHAa0228).
  (S)-Malate <=> Pyruvate + CO2. (S)-Malate + NADP+ <=> Pyruvate + CO2 + NADPH + H+ (R00216, EC 1.1.1.40). Catalysed by malate dehydrogenase (oxaloacetate-decarboxylating)(NADP+): maeB (PSHAa2725).
  Nitrite <=> Nitric oxide. Nitric oxide + H2O + Ferricytochrome c <=> Nitrite + Ferrocytochrome c + H+ (R00783, EC 1.7.2.1). Catalysed by nitrite reductase (NO-forming): PSHAa1477.
  Nitrite <=> Nitric oxide. Nitric oxide + H2O + Oxidized azurin <=> Nitrite + Reduced azurin + H+ (R00785, EC 1.7.2.1). Catalysed by nitrite reductase (NO-forming): PSHAa1477.
  Thiosulfate <=> Tetrathionate. 2 Thiosulfate + 2 Ferricytochrome c <=> Tetrathionate + 2 Ferrocytochrome c (R00029, EC 1.8.2.2). Catalysed by thiosulfate dehydrogenase: PSHAa1828, PSHAa1865.
  Nitric oxide <=> Nitrous oxide. 2 Nitric oxide + 2 Ferrocytochrome c + 2 H+ <=> Nitrous oxide + 2 Ferricytochrome c + H2O (R00294, EC 1.7.2.5). Catalysed by nitric oxide reductase subunit B: nor (PSHAa2417).
  Acetaldehyde <=> Acetate. Acetaldehyde + NADP+ + H2O <=> Acetate + NADPH + H+ (R00711, EC 1.2.1.-). Catalysed by aldehyde dehydrogenase: aldB (PSHAb0219).
  Glycolate <=> Glyoxylate. Glycolate + NADP+ <=> Glyoxylate + NADPH + H+ (R00465, EC 1.1.1.79). Catalysed by glyoxylate/hydroxypyruvate reductase: PSHAa2153.
  Glycolate <=> Glyoxylate. Glycolate + NAD+ <=> Glyoxylate + NADH + H+ (R00717, EC 1.1.1.29). Catalysed by glycerate dehydrogenase: PSHAa2619.
  Succinate <=> Succinyl-CoA. Succinyl-CoA + Acetate <=> Acetyl-CoA + Succinate (R10343, EC 2.8.3.18). Catalysed by succinyl-CoA:acetate CoA-transferase: ygfH (PSHAa2002).
  Fumarate + Acetoacetate <=> 4-Fumarylacetoacetate. Acetoacetate + Fumarate <=> 4-Fumarylacetoacetate + H2O (R01364, EC 3.7.1.2). Catalysed by fumarylacetoacetase: faH (PSHAa2169).
  (S)-Malate <=> Glyoxylate. (S)-Malate + CoA <=> Acetyl-CoA + H2O + Glyoxylate (R00472, EC 2.3.3.9). Catalysed by malate synthase: glcB (PSHAb0061).
  Pyruvate <=> Phosphoenolpyruvate. ATP + Pyruvate <=> ADP + Phosphoenolpyruvate (R00200, EC 2.7.1.40). Catalysed by pyruvate kinase: pykA (PSHAa1406).
  Pyruvate <=> Acetyl-CoA. Pyruvate + CoA + NAD+ <=> Acetyl-CoA + CO2 + NADH + H+ (R00209, EC 1.2.1.104). Catalysed by pyruvate dehydrogenase E1 component: aceE (PSHAa0391); dihydrolipoyl dehydrogenase: lpd (PSHAa0393), PSHAa0758; pyruvate dehydrogenase E2 component (dihydrolipoyllysine-residue acetyltransferase): aceF (PSHAa0392).
  Succinate semialdehyde <=> Succinate. Succinate semialdehyde + NAD+ + H2O <=> Succinate + NADH + H+ (R00713, EC 1.2.1.16). Catalysed by succinate-semialdehyde dehydrogenase / glutarate-semialdehyde dehydrogenase: PSHAa1590, gabD.
  Succinate semialdehyde <=> Succinate. Succinate semialdehyde + NADP+ + H2O <=> Succinate + NADPH + H+ (R00714, EC 1.2.1.16, 1.2.1.79). Catalysed by succinate-semialdehyde dehydrogenase / glutarate-semialdehyde dehydrogenase: PSHAa1590, gabD.
  (S)-3-Hydroxybutanoyl-CoA <=> Acetoacetyl-CoA. (S)-3-Hydroxybutanoyl-CoA + NADP+ <=> Acetoacetyl-CoA + NADPH + H+ (R01976, EC 1.1.1.157). Catalysed by 3-hydroxybutyryl-CoA dehydrogenase: bhbD.
  L-Glutamate <=> L-Glutamine. 2 L-Glutamate + NADP+ <=> L-Glutamine + 2-Oxoglutarate + NADPH + H+ (R00114, EC 1.4.1.13). Catalysed by glutamate synthase (NADPH) large chain: gltB; glutamate synthase (NADPH) small chain: gltD.
  L-Glutamate <=> 2-Oxoglutarate. L-Glutamate + NAD+ + H2O <=> 2-Oxoglutarate + Ammonia + NADH + H+ (R00243, EC 1.4.1.2). Catalysed by glutamate dehydrogenase: PSHAa1670.
  2-Oxoglutarate <=> Succinyl-CoA. 2-Oxoglutarate + CoA + NAD+ <=> Succinyl-CoA + CO2 + NADH + H+ (R08549, EC 1.2.1.105). Catalysed by 2-oxoglutarate dehydrogenase E1 component: sucA (PSHAa1647); dihydrolipoyl dehydrogenase: lpd, PSHAa0758; 2-oxoglutarate dehydrogenase E2 component (dihydrolipoamide succinyltransferase): sucB (PSHAa1646).
  L-Glutamate <=> L-Glutamyl-tRNA(Glu). tRNA(Glu) + L-Glutamate + ATP <=> L-Glutamyl-tRNA(Glu) + Diphosphate + AMP (R05578, EC 6.1.1.17). Catalysed by glutamyl-tRNA synthetase: gltX (PSHAa0635).
  L-Glutamyl-tRNA(Glu) <=> (S)-4-Amino-5-oxopentanoate. L-Glutamyl-tRNA(Glu) + NADPH + H+ <=> (S)-4-Amino-5-oxopentanoate + tRNA(Glu) + NADP+ (R04109, EC 1.2.1.70). Catalysed by glutamyl-tRNA reductase: hemA (PSHAa1057).
  (S)-4-Amino-5-oxopentanoate <=> 5-Aminolevulinate. 5-Aminolevulinate <=> (S)-4-Amino-5-oxopentanoate (R02272, EC 5.4.3.8). Catalysed by glutamate-1-semialdehyde 2,1-aminomutase: hemL (PSHAa2255).
  5-Aminolevulinate <=> Porphobilinogen. 2 5-Aminolevulinate <=> Porphobilinogen + 2 H2O (R00036, EC 4.2.1.24). Catalysed by porphobilinogen synthase: hemB (PSHAa2935).
  Porphobilinogen <=> Hydroxymethylbilane. 4 Porphobilinogen + H2O <=> Hydroxymethylbilane + 4 Ammonia (R00084, EC 2.5.1.61). Catalysed by hydroxymethylbilane synthase: hemC (PSHAa0098).
  Hydroxymethylbilane <=> Uroporphyrinogen III. Hydroxymethylbilane <=> Uroporphyrinogen III + H2O (R03165, EC 4.2.1.75). Catalysed by uroporphyrinogen III methyltransferase / synthase: hemDX (PSHAa0099).
